One subsystem of NT5075 (franciscozorrilla/melanie_screen_GEMs), a genome-scale metabolic model of an organism or community that the file does not name: 9 reactions.
The model file names no subsystems; reactions are grouped by the subsystem or pathway that their identifiers have in BiGG, VMH, KEGG or MetaCyc, so a group may be only a fragment of its pathway.

1. FASm220
   3 H+ + (S)-Methylmalonyl-CoA + 2 NADPH + Arachidic acid → CO2 + CoA + H2O + 2 NADP+ + Methyl behenic acid  (cytosol)

2. FASm240
   3 H+ + (S)-Methylmalonyl-CoA + 2 NADPH + Methyl behenic acid → CO2 + CoA + H2O + 2 NADP+ + Dimethyl lignoceric acid  (cytosol)

3. FASm260
   3 H+ + (S)-Methylmalonyl-CoA + 2 NADPH + Dimethyl lignoceric acid → CO2 + CoA + H2O + 2 NADP+ + Tri-methyl hexacosanoate  (cytosol)

4. FASm280
   3 H+ + (S)-Methylmalonyl-CoA + 2 NADPH + Tri-methyl hexacosanoate → CO2 + CoA + H2O + 2 NADP+ + Tetra-methyl octacosanoate  (cytosol)

5. PDIMAS
   2 H+ + 2 Tetra-methyl octacosanoate + Phthiocerol A → 2 H2O + Phthiocerol dimycocerosate A (Mtb)  (cytosol)

6. PREPTHS
   14 H+ + 2 Malonyl-CoA + 2 (S)-Methylmalonyl-CoA + 10 NADPH + Eicosanoyl-ACP (n-C20:0) → 2 CO2 + 4 CoA + 5 H2O + 10 NADP+ + Phthiocerol precursor bound ACP  (cytosol)

7. PREPHACPH
   H2O + Phthiocerol precursor bound ACP → Acyl carrier protein + H+ + Phthiocerol precursor  (cytosol)

8. PHTHDLS
   H+ + Phthiocerol precursor → CO2 + Phthiodolone  (cytosol)

9. PHTHS
   S-Adenosyl-L-methionine + NADPH + Phthiodolone → S-Adenosyl-L-homocysteine + NADP+ + Phthiocerol A  (cytosol)

Subsystem: Membrane Metabolism